Cardiolipin Biosynthesis CL(14:0/16:0/18:1(9Z)/20:0) (SMP0096563, PW097586)

Organism: Drosophila melanogaster
Category: Metabolic

Summary:
Cardiolipin (CL) is an important component of the inner mitochondrial membrane where it constitutes about 20% of the total lipid composition. It is essential for the optimal function of numerous enzymes that are involved in mitochondrial energy metabolism (Wikipedia). Cardiolipin biosynthesis occurs mainly in the mitochondria, but there also exists an alternative synthesis route for CDP-diacylglycerol that takes place in the endoplasmic reticulum. This second route may supplement this pathway. All membrane-localized enzymes are coloured dark green in the image. First, dihydroxyacetone phosphate (or glycerone phosphate) from glycolysis is used by the cytosolic enzyme glycerol-3-phosphate dehydrogenase [NAD(+)] to synthesize sn-glycerol 3-phosphate. Second, the mitochondrial outer membrane enzyme glycerol-3-phosphate acyltransferase esterifies an acyl-group to the sn-1 position of sn-glycerol 3-phosphate to form 1-acyl-sn-glycerol 3-phosphate (lysophosphatidic acid or LPA). Third, the enzyme 1-acyl-sn-glycerol-3-phosphate acyltransferase converts LPA into phosphatidic acid (PA or 1,2-diacyl-sn-glycerol 3-phosphate) by esterifying an acyl-group to the sn-2 position of the glycerol backbone. PA is then transferred to the inner mitochondrial membrane to continue cardiolipin synthesis. Fourth, magnesium-dependent phosphatidate cytidylyltransferase catalyzes the conversion of PA into CDP-diacylglycerol. Fifth, CDP-diacylglycerol--glycerol-3-phosphate 3-phosphatidyltransferase synthesizes phosphatidylglycerophosphate (PGP). Sixth, phosphatidylglycerophosphatase and protein-tyrosine phosphatase dephosphorylates PGP to form phosphatidylglycerol (PG). Last, cardiolipin synthase catalyzes the synthesis of cardiolipin by transferring a phosphatidyl group from a second CDP-diacylglycerol to PG. It requires a divalent metal cation cofactor.

Proteins:
Phosphatidate cytidylyltransferase (CdsA-RA, B6IDT4); BcDNA.GH07066 (mino, Q9Y137); 1-acyl-sn-glycerol-3-phosphate acyltransferase (Agpat1, Q9VYJ4); Glycerol-3-phosphate dehydrogenase [NAD(+)], cytoplasmic (Gpdh, Q9VML0); CDP-diacylglycerol--glycerol-3-phosphate 3-phosphatidyltransferase (PL D, Q9VE36); Phosphatidylglycerophosphatase and protein-tyrosine phosphatase 1 (PTPMT1, Q9VCI6); Probable cardiolipin synthase (CMP-forming) (CLS, Q9VBN4)

Metabolites:
CDP-DG(14:0/16:0); CDP-DG(18:1(9Z)/20:0); CL(14:0/16:0/18:1(9Z)/20:0); Coenzyme A; Cytidine monophosphate; Cytidine triphosphate; Dihydroxyacetone phosphate; Glycerol 3-phosphate; Hydrogen Ion; LPA(14:0/0:0); NAD; NADH; PA(14:0/16:0); PG(14:0/16:0); PGP(14:0/16:0); Palmityl-CoA; Phosphate; Pyrophosphate; Tetradecanoyl-CoA; Water

Steps:
1. NADH + Dihydroxyacetone phosphate + Hydrogen Ion => NAD + Glycerol 3-phosphate; enzyme: Glycerol-3-phosphate dehydrogenase [NAD(+)], cytoplasmic (Gpdh)
2. Tetradecanoyl-CoA + Glycerol 3-phosphate => Coenzyme A + LPA(14:0/0:0); enzyme: BcDNA.GH07066 (mino)
3. Palmityl-CoA + LPA(14:0/0:0) => Coenzyme A + PA(14:0/16:0); enzyme: 1-acyl-sn-glycerol-3-phosphate acyltransferase (Agpat1)
4. Transport: PA(14:0/16:0) [Mitochondrial Outer Membrane] => PA(14:0/16:0) [Mitochondrial Inner Membrane]
5. Cytidine triphosphate + PA(14:0/16:0) => CDP-DG(14:0/16:0) + Pyrophosphate; enzyme: Phosphatidate cytidylyltransferase (CdsA-RA); EC 2.7.7.41
6. CDP-DG(14:0/16:0) + Glycerol 3-phosphate => PGP(14:0/16:0) + Cytidine monophosphate; enzyme: CDP-diacylglycerol--glycerol-3-phosphate 3-phosphatidyltransferase (PL D); EC 2.7.8.5
7. PGP(14:0/16:0) + Water => PG(14:0/16:0) + Phosphate; enzyme: Phosphatidylglycerophosphatase and protein-tyrosine phosphatase 1 (PTPMT1)
8. CDP-DG(18:1(9Z)/20:0) + PG(14:0/16:0) => Cytidine monophosphate + CL(14:0/16:0/18:1(9Z)/20:0); enzyme: Probable cardiolipin synthase (CMP-forming) (CLS)

Linked pathways:
Glycolysis via Dihydroxyacetone phosphate

References:
PMID 21676256, PMID 22409430